Ubiquinone and other terpenoid-quinone biosynthesis in Butyricimonas sp Marseille P2440
Subsystem of AGORA2 Butyricimonas sp Marseille P2440, a genome-scale metabolic model of Butyricimonas sp Marseille P2440, version 2.01. It holds 18 reactions and 7 genes.

1. Chorismate pyruvate lyase, EC 4.1.3.40
   chorismate -> 4-hydroxybenzoate + Pyruvate  (cytosol)

2. Hydroxybenzoate octaprenyltransferase, EC 2.5.1.39
   4-hydroxybenzoate + all-trans-Octaprenyl diphosphate -> 3-Octaprenyl-4-hydroxybenzoate + Diphosphate  (cytosol)

3. Octaprenyl-hydroxybenzoate decarboxylase, EC 4.1.1.-
   3-Octaprenyl-4-hydroxybenzoate + H+ -> 2-Octaprenylphenol + CO2  (cytosol)

4. 2-Octaprenylphenol hydroxylase (anaerobic)
   2-Octaprenylphenol + 2 ATP + 3 H2O + NAD+ -> 2-Octaprenyl-6-hydroxyphenol + 2 ADP + 3 H+ + NADH + 2 phosphate  (cytosol)

5. 2-octaprenyl-6-hydroxyphenol methylase, EC 2.1.1.222, 2.1.1.64
   2-Octaprenyl-6-hydroxyphenol + S-Adenosyl-L-methionine -> 2-Octaprenyl-6-methoxyphenol + S-Adenosyl-L-homocysteine + H+  (cytosol)

6. 2-octaprenyl-6-methoxyphenol hydroxylase (anaerobic), EC 1.14.13.-
   2-Octaprenyl-6-methoxyphenol + 2 ATP + 3 H2O + NAD+ -> 2-Octaprenyl-6-methoxy-1,4-benzoquinol + 2 ADP + 3 H+ + NADH + 2 phosphate  (cytosol)

7. 2-Octaprenyl-6-methoxy-benzoquinol methylase, EC 2.1.1.201
   2-Octaprenyl-6-methoxy-1,4-benzoquinol + S-Adenosyl-L-methionine -> 2-Octaprenyl-3-methyl-6-methoxy- 1,4-benzoquinol + S-Adenosyl-L-homocysteine + H+  (cytosol)

8. 2-Octaprenyl-3-methyl-6-methoxy-1,4-benzoquinol hydroxylase (anaerobic), EC 1.14.13.-
   2-Octaprenyl-3-methyl-6-methoxy- 1,4-benzoquinol + 2 ATP + 3 H2O + NAD+ -> 2-Octaprenyl-3-methyl-5-hydroxy-6-methoxy-1,4-benzoquinol + 2 ADP + 3 H+ + NADH + 2 phosphate  (cytosol)

9. 3-Dimethylubiquinonol 3-methyltransferase, EC 2.1.1.64
   2-Octaprenyl-3-methyl-5-hydroxy-6-methoxy-1,4-benzoquinol + S-Adenosyl-L-methionine -> S-Adenosyl-L-homocysteine + H+ + Ubiquinol-8  (cytosol)

10. isochorismate synthase, EC 5.4.99.6
   chorismate <-> Isochorismate  (cytosol)
   Genes: BN8899_RS09430 or BN8899_RS09430

11. 2-succinyl-5-enolpyruvyl-6-hydroxy-3-cyclohexene-1-carboxylic-acid synthase, EC 2.2.1.9
   2-Oxoglutarate + H+ + Isochorismate -> 2-Succinyl-5-enolpyruvyl-6-hydroxy-3-cyclohexene-1-carboxylate + CO2  (cytosol)
   Genes: BN8899_RS09425

12. 2-succinyl-6-hydroxy-2,4-cyclohexadiene-1-carboxylate synthase, EC 4.2.99.20
   2-Succinyl-5-enolpyruvyl-6-hydroxy-3-cyclohexene-1-carboxylate -> 2-Succinyl-6-hydroxy-2,4-cyclohexadiene-1-carboxylate + Pyruvate  (cytosol)

13. O-succinylbenzoate-CoA synthase, EC 4.2.1.-
   2-Succinyl-6-hydroxy-2,4-cyclohexadiene-1-carboxylate -> H2O + o-Succinylbenzoate  (cytosol)
   Genes: BN8899_RS09395

14. o-succinylbenzoate-CoA ligase, EC 6.2.1.26
   ATP + CoA + o-Succinylbenzoate -> AMP + Diphosphate + O-Succinylbenzoyl-CoA  (cytosol)
   Genes: BN8899_RS09390

15. 1,4-dihydroxy-2-naphthoyl-CoA synthase
   H+ + O-Succinylbenzoyl-CoA -> 1,4-Dihydroxy-2-naphthoyl-CoA + H2O  (cytosol)
   Genes: BN8899_RS09400

16. naphthoate synthase, EC 4.1.3.36
   O-Succinylbenzoyl-CoA -> CoA + 1,4-Dihydroxy-2-naphthoate  (cytosol)
   Genes: BN8899_RS09400

17. 1,4-dihydroxy-2-naphthoate octaprenyltransferase, EC 2.5.1.74
   1,4-Dihydroxy-2-naphthoate + H+ + all-trans-Octaprenyl diphosphate -> 2-Demethylmenaquinol 8 + CO2 + Diphosphate  (cytosol)
   Genes: BN8899_RS20220

18. S-adenosylmethione:2-demthylmenaquinole methyltransferase (menaquinone 8), EC 2.1.1.163
   2-Demethylmenaquinol 8 + S-Adenosyl-L-methionine -> S-Adenosyl-L-homocysteine + H+ + Menaquinol 8  (cytosol)
   Genes: BN8899_RS13310

Genes: BN8899_RS13310, BN8899_RS20220, BN8899_RS09400, BN8899_RS09430, BN8899_RS09425, BN8899_RS09390, BN8899_RS09395